A KEGG organism pathway
Organism: Candidatus Enterovibrio altilux (Prokaryotes > Bacteria > other Gammaproteobacteria > Enterovibrio)
Projected from a reference pathway through KEGG orthologs, so not all of it need apply to this organism.

[Reactions]
- Phenol => 4-Hydroxybenzoate. 4-Hydroxybenzoate <=> Phenol + CO2 (R01238, EC 4.1.1.61). Catalysed by flavin prenyltransferase: BTN50_0913.

Name of this pathway: Degradation of aromatic compounds - Candidatus Enterovibrio altilux
KEGG pathway elux01220
Class: Pathway map
